Fatty acid biosynthesis in Saccharomyces cerevisiae S288C
Subsystem of tarmodcandida (hongzhonglu/AlphaGEM), a genome-scale metabolic model of Saccharomyces cerevisiae S288C. It holds 43 reactions and 12 genes.

1. acetyl-CoA carboxylase, reaction (r_0109), EC 6.3.4.14
   acetyl-CoA + ATP + bicarbonate => ADP + H+ + malonyl-CoA + phosphate  (cytosol)
   Genes: A0A1D8PUA1 and A0A1D8PRR7

2. fatty-acyl-CoA synthase (n-C16:0CoA) (r_2140), EC 2.3.1.86
   acetyl-CoA + 21 H+ + 7 malonyl-CoA + 14 NADPH => 7 CO2 + 7 CoA + 7 H2O + 14 NADP(+) + palmitoyl-CoA  (cytosol)
   Genes: Q5A4W7 and A0A1D8PK65
   Evidence: PMID 22345606

3. fatty-acyl-CoA synthase (n-C18:0CoA) (r_2141), EC 2.3.1.86
   acetyl-CoA + 24 H+ + 8 malonyl-CoA + 16 NADPH => 8 CO2 + 8 CoA + 8 H2O + 16 NADP(+) + stearoyl-CoA  (cytosol)
   Genes: Q5A4W7 and A0A1D8PK65
   Evidence: PMID 22345606

4. fatty-acid--CoA ligase (decanoate) (r_0399), EC 6.2.1.3
   ATP + CoA + decanoate <=> AMP + decanoyl-CoA + diphosphate  (compartment p)
   Genes: A0A1D8PHL1

5. fatty-acid--CoA ligase (dodecanoate) (r_0400), EC 6.2.1.3
   ATP + CoA + laurate <=> AMP + diphosphate + lauroyl-CoA  (compartment p)
   Genes: A0A1D8PHL1

6. fatty-acid--CoA ligase (hexadecanoate) (r_0402), EC 6.2.1.3
   ATP + CoA + palmitate <=> AMP + diphosphate + palmitoyl-CoA  (compartment p)
   Genes: A0A1D8PHL1

7. fatty-acid--CoA ligase (octanoate) (r_0410), EC 6.2.1.3
   ATP + CoA + octanoate <=> AMP + diphosphate + octanoyl-CoA  (compartment p)
   Genes: A0A1D8PHL1

8. fatty-acid--CoA ligase (tetradecanoate) (r_0412), EC 6.2.1.3
   ATP + CoA + myristate <=> AMP + diphosphate + myristoyl-CoA  (compartment p)
   Genes: A0A1D8PHL1

9. fatty-acid--CoA ligase (tetradecanoate), ER membrane (r_2195), EC 6.2.1.3
   CoA + ATP + myristate <=> myristoyl-CoA + AMP + diphosphate  (erm)
   Genes: A0A1D8PU56
   Evidence: PMID 22345606

10. fatty-acid--CoA ligase (hexadecanoate), ER membrane (r_2196), EC 6.2.1.3
   CoA + ATP + palmitate <=> palmitoyl-CoA + AMP + diphosphate  (erm)
   Genes: A0A1D8PU56
   Evidence: PMID 22345606

11. fatty-acid--CoA ligase (hexadecenoate), ER membrane (r_2197), EC 6.2.1.3
   CoA + ATP + palmitoleate <=> palmitoleoyl-CoA(4-) + AMP + diphosphate  (erm)
   Genes: A0A1D8PU56
   Evidence: PMID 22345606

12. fatty-acid--CoA ligase (octadecanoate), ER membrane (r_2198), EC 6.2.1.3
   CoA + ATP + stearate <=> stearoyl-CoA + AMP + diphosphate  (erm)
   Genes: A0A1D8PU56
   Evidence: PMID 22345606

13. fatty-acid--CoA ligase (octadecenoate), ER membrane (r_2199), EC 6.2.1.3
   CoA + ATP + oleate <=> oleoyl-CoA + AMP + diphosphate  (erm)
   Genes: A0A1D8PU56
   Evidence: PMID 22345606

14. fatty-acid--CoA ligase (tetradecanoate), lipid particle (r_2201), EC 6.2.1.3
   CoA + ATP + myristate <=> diphosphate + AMP + myristoyl-CoA  (lp)
   Genes: A0A1D8PU56
   Evidence: PMID 22345606

15. fatty-acid--CoA ligase (hexadecanoate), lipid particle (r_2202), EC 6.2.1.3
   CoA + ATP + palmitate <=> diphosphate + AMP + palmitoyl-CoA  (lp)
   Genes: A0A1D8PU56
   Evidence: PMID 22345606

16. fatty-acid--CoA ligase (hexadecenoate), lipid particle (r_2203), EC 6.2.1.3
   CoA + ATP + palmitoleate <=> diphosphate + AMP + palmitoleoyl-CoA(4-)  (lp)
   Genes: A0A1D8PU56
   Evidence: PMID 22345606

17. fatty-acid--CoA ligase (octadecanoate), lipid particle (r_2204), EC 6.2.1.3
   CoA + ATP + stearate <=> diphosphate + AMP + stearoyl-CoA  (lp)
   Genes: A0A1D8PU56
   Evidence: PMID 22345606

18. fatty-acid--CoA ligase (octadecenoate), lipid particle (r_2205), EC 6.2.1.3
   CoA + ATP + oleate <=> diphosphate + AMP + oleoyl-CoA  (lp)
   Genes: A0A1D8PU56
   Evidence: PMID 22345606

19. fatty-acid--CoA ligase (hexadecenoate), peroxisome (r_2206), EC 6.2.1.3
   ATP + CoA + palmitoleate <=> AMP + diphosphate + palmitoleoyl-CoA(4-)  (compartment p)
   Genes: A0A1D8PHL1
   Evidence: PMID 22345606

20. fatty-acid--CoA ligase (octadecanoate), peroxisome (r_2207), EC 6.2.1.3
   ATP + CoA + stearate <=> AMP + diphosphate + stearoyl-CoA  (compartment p)
   Genes: A0A1D8PHL1
   Evidence: PMID 22345606

21. fatty-acid--CoA ligase (octadecenoate), peroxisome (r_2208), EC 6.2.1.3
   ATP + CoA + oleate <=> AMP + diphosphate + oleoyl-CoA  (compartment p)
   Genes: A0A1D8PHL1
   Evidence: PMID 22345606

22. fatty-acid--CoA ligase (arachidate), cell envelope (r_2209), EC 6.2.1.3
   ATP + CoA + arachidate <=> AMP + diphosphate + icosanoyl-CoA  (ce)
   Genes: A0A1D8PU56
   Evidence: PMID 22345606

23. fatty-acid--CoA ligase (behenate), cell envelope (r_2210), EC 6.2.1.3
   ATP + CoA + behenate <=> AMP + diphosphate + docosanoyl-CoA  (ce)
   Genes: A0A1D8PU56
   Evidence: PMID 22345606

24. fatty-acid--CoA ligase (lignoceric acid), cell envelope (r_2211), EC 6.2.1.3
   ATP + CoA + lignoceric acid <=> AMP + diphosphate + tetracosanoyl-CoA  (ce)
   Genes: A0A1D8PU56
   Evidence: PMID 22345606

25. fatty-acid--CoA ligase (cerotic acid), cell envelope (r_2212), EC 6.2.1.3
   ATP + CoA + cerotic acid <=> AMP + diphosphate + hexacosanoyl-CoA  (ce)
   Genes: A0A1D8PU56
   Evidence: PMID 22345606

26. fatty-acid--CoA ligase (behenate), ER membrane (r_2213)
   CoA + ATP + behenate <=> docosanoyl-CoA + AMP + diphosphate  (erm)
   Genes: Q59NN4
   Evidence: PMID 22345606

27. fatty-acid--CoA ligase (lignoceric acid), ER membrane (r_2214)
   CoA + ATP + lignoceric acid <=> tetracosanoyl-CoA + AMP + diphosphate  (erm)
   Genes: Q59NN4
   Evidence: PMID 22345606

28. fatty-acid--CoA ligase (cerotic acid), ER membrane (r_2215)
   CoA + ATP + cerotic acid <=> hexacosanoyl-CoA + AMP + diphosphate  (erm)
   Genes: Q59NN4
   Evidence: PMID 22345606

29. fatty-acid--CoA ligase (behenate), lipid particle (r_2216)
   CoA + ATP + behenate <=> diphosphate + AMP + docosanoyl-CoA  (lp)
   Genes: Q59NN4
   Evidence: PMID 22345606

30. fatty-acid--CoA ligase (lignoceric acid), lipid particle (r_2217)
   CoA + ATP + lignoceric acid <=> diphosphate + AMP + tetracosanoyl-CoA  (lp)
   Genes: Q59NN4
   Evidence: PMID 22345606

31. fatty-acid--CoA ligase (cerotic acid), lipid particle (r_2218)
   CoA + ATP + cerotic acid <=> diphosphate + AMP + hexacosanoyl-CoA  (lp)
   Genes: Q59NN4
   Evidence: PMID 22345606

32. long-chain-fatty-acid---CoA ligase (r_4584), EC 6.2.1.3
   ATP + CoA + (9Z,12Z)-octadecadienoate => AMP + diphosphate + trans-2,cis-9-octadecadienoyl-CoA  (cytosol)
   Genes: A0A1D8PHL1 or A0A1D8PU56
   Note: metabolites observed in metabolomics data (PR #156)

33. acetyl-CoA ACP transacylase (r_0099)
   acetyl-CoA + ACP1 <=> acetyl-ACP + CoA  (mitochondrion)
   Genes: Q5AHH7
   Evidence: PMID 15387819

34. B-ketoacyl-ACP synthase (acetoacetyl-ACP) (r_2142), EC 2.3.1.41
   acetyl-ACP + carboxyacetyl-ACP + H+ => CO2 + ACP1 + acetoacetyl-ACP  (mitochondrion)
   Genes: Q5ANC6 and Q5AHH7
   Evidence: PMID 8412701

35. malonyl-CoA-ACP transacylase (r_0721), EC 2.3.1.39
   malonyl-CoA + ACP1 <=> carboxyacetyl-ACP + CoA  (mitochondrion)
   Genes: Q5AHH7 and A0A1D8PT17
   Evidence: PMID 15387819

36. B-ketoacyl-ACP synthase (3-oxo-hexanoyl-ACP) (r_2143), EC 2.3.1.41
   carboxyacetyl-ACP + H+ + butanoyl-ACP => CO2 + ACP1 + 3-oxo-hexanoyl-ACP  (mitochondrion)
   Genes: Q5ANC6 and Q5AHH7
   Evidence: PMID 8412701

37. 3-oxoacyl-ACP reductase (3-hydroxyhexanoyl-ACP) (r_2146), EC 1.1.1.100
   H+ + NADPH + 3-oxo-hexanoyl-ACP => NADP(+) + 3-hydroxyhexanoyl-ACP  (mitochondrion)
   Genes: Q5A845
   Evidence: PMID 9388293

38. 3-hydroxyacyl-thioester dehydratase (trans-hex-2-enoyl-ACP) (r_2149), EC 4.2.1.-
   3-hydroxyhexanoyl-ACP <=> H2O + trans-hex-2-enoyl-ACP  (mitochondrion)
   Genes: A0A1D8PLR8
   Evidence: PMID 15387819

39. B-ketoacyl-ACP synthase (3-oxo-octanoyl-ACP) (r_2144), EC 2.3.1.41
   carboxyacetyl-ACP + H+ + hexanoyl-ACP => CO2 + ACP1 + 3-oxo-octanoyl-ACP  (mitochondrion)
   Genes: Q5ANC6 and Q5AHH7
   Evidence: PMID 8412701

40. 3-oxoacyl-ACP reductase (3-hydroxyoctanoyl-ACP) (r_2147), EC 1.1.1.100
   H+ + NADPH + 3-oxo-octanoyl-ACP => NADP(+) + 3-hydroxyoctanoyl-ACP  (mitochondrion)
   Genes: Q5A845
   Evidence: PMID 9388293
   Note: MetaNetX ID curated (PR #220)

41. 3-hydroxyacyl-thioester dehydratase (trans-oct-2-enoyl-ACP) (r_2150), EC 4.2.1.-
   3-hydroxyoctanoyl-ACP <=> H2O + trans-oct-2-enoyl-ACP  (mitochondrion)
   Genes: A0A1D8PLR8
   Evidence: PMID 15387819
   Note: MetaNetX ID curated (PR #220)

42. 3-oxoacyl-ACP reductase (3-hydroxybutanoyl-ACP) (r_2145), EC 1.1.1.100
   H+ + NADPH + acetoacetyl-ACP => NADP(+) + 3-hydroxybutanoyl-ACP  (mitochondrion)
   Genes: Q5A845
   Evidence: PMID 9388293

43. 3-hydroxyacyl-thioester dehydratase (trans-but-2-enoyl-ACP) (r_2148), EC 4.2.1.-
   3-hydroxybutanoyl-ACP <=> H2O + trans-but-2-enoyl-ACP  (mitochondrion)
   Genes: A0A1D8PLR8
   Evidence: PMID 15387819